Butanoate metabolism in Streptococcus agalactiae CNCTC 10/84
Subsystem of 1427374.3 (emmamglass/PATHGENN), a genome-scale metabolic model of Streptococcus agalactiae CNCTC 10/84. It holds 6 reactions and 3 genes.
The model file names no subsystems; reactions are grouped by the subsystem or pathway that their identifiers have in BiGG, VMH, KEGG or MetaCyc, so a group may be only a fragment of its pathway.
Gene identifiers with a prefix, such as sagn:W903_0089, appear to be sequence matches in KEGG and can belong to other species.

reaction | equation | compartment | EC | gene rule | PMID
butanal dehydrogenase | Butanal + NAD + CoA ⇌ Butyryl-CoA + NADH + H+ | cytosol | 1.2.1.10, 1.2.1.57, 1.2.1.87 | sagn:W903_0089 | -
(S,S)-Butane-2,3-diol:NAD+ oxidoreductase | (S,S)-2,3-Butanediol + NAD ⇌ NADH + H+ + ACTN | cytosol | 1.1.1.76 | sag:SAG0523 | -
Acetoin:NAD+ oxidoreductase | ACTN + NAD ⇌ DTYL + NADH + H+ | cytosol | 1.1.1.-, 1.1.1.304, 1.1.1.5 | sag:SAG0523 | -
(R)-Acetoin:NAD+ oxidoreductase | (-)-acetoin + NAD ⇌ NADH + H+ + DTYL | cytosol | 1.1.1.303 | sag:SAG0523 | -
(R,R)-Butane-2,3-diol:NAD+ oxidoreductase | BDOH + NAD ⇌ NADH + H+ + ACTN | cytosol | 1.1.1.4 | sag:SAG0523 | -
(S)-2-Hydroxy-2-Methyl-3-Oxobutanoate Carboxy-Lyase | H+ + (2S)-2-hydroxy-2-methyl-3-oxobutanoate → CO2 + (-)-acetoin | cytosol | 4.1.1.5 | sag:SAG1191 | -